Organism: Homo sapiens

Associated metabolites:
TG(18:0/22:4(7Z,10Z,13Z,16Z)/18:4(6Z,9Z,12Z,15Z)); TG(18:0/22:4(7Z,10Z,13Z,16Z)/20:4(8Z,11Z,14Z,17Z)); TG(18:0/22:4(7Z,10Z,13Z,16Z)/20:5(5Z,8Z,11Z,14Z,17Z)); TG(18:0/22:4(7Z,10Z,13Z,16Z)/22:5(7Z,10Z,13Z,16Z,19Z)); TG(18:0/22:4(7Z,10Z,13Z,16Z)/22:6(4Z,7Z,10Z,13Z,16Z,19Z)); TG(18:0/22:4(7Z,10Z,13Z,16Z)/O-18:0); TG(18:0/22:5(4Z,7Z,10Z,13Z,16Z)/18:0); TG(18:0/22:5(4Z,7Z,10Z,13Z,16Z)/20:0); TG(18:0/22:5(4Z,7Z,10Z,13Z,16Z)/22:0); TG(18:0/22:5(4Z,7Z,10Z,13Z,16Z)/24:0); TG(18:0/22:5(4Z,7Z,10Z,13Z,16Z)/14:1(9Z)); TG(18:0/22:5(4Z,7Z,10Z,13Z,16Z)/16:1(9Z)); TG(18:0/22:5(4Z,7Z,10Z,13Z,16Z)/18:1(11Z)); TG(18:0/22:5(4Z,7Z,10Z,13Z,16Z)/18:1(9Z)); TG(18:0/22:5(4Z,7Z,10Z,13Z,16Z)/20:1(11Z)); TG(18:0/22:5(4Z,7Z,10Z,13Z,16Z)/20:3(5Z,8Z,11Z)); TG(18:0/22:5(4Z,7Z,10Z,13Z,16Z)/22:1(13Z)); TG(18:0/22:5(4Z,7Z,10Z,13Z,16Z)/24:1(15Z)); TG(18:0/22:5(4Z,7Z,10Z,13Z,16Z)/18:2(9Z,12Z)); TG(18:0/22:5(4Z,7Z,10Z,13Z,16Z)/18:3(6Z,9Z,12Z)); TG(18:0/22:5(4Z,7Z,10Z,13Z,16Z)/20:2n6); TG(18:0/22:5(4Z,7Z,10Z,13Z,16Z)/20:3n6); TG(18:0/22:5(4Z,7Z,10Z,13Z,16Z)/20:4(5Z,8Z,11Z,14Z)); TG(18:0/22:5(4Z,7Z,10Z,13Z,16Z)/22:2(13Z,16Z)); TG(18:0/22:5(4Z,7Z,10Z,13Z,16Z)/22:4(7Z,10Z,13Z,16Z)); TG(18:0/22:5(4Z,7Z,10Z,13Z,16Z)/22:5(4Z,7Z,10Z,13Z,16Z)); TG(18:0/22:5(4Z,7Z,10Z,13Z,16Z)/18:3(9Z,12Z,15Z)); TG(18:0/22:5(4Z,7Z,10Z,13Z,16Z)/18:4(6Z,9Z,12Z,15Z)); TG(18:0/22:5(4Z,7Z,10Z,13Z,16Z)/20:4(8Z,11Z,14Z,17Z)); TG(18:0/22:5(4Z,7Z,10Z,13Z,16Z)/20:5(5Z,8Z,11Z,14Z,17Z)); TG(18:0/22:5(4Z,7Z,10Z,13Z,16Z)/22:5(7Z,10Z,13Z,16Z,19Z)); TG(18:0/22:5(4Z,7Z,10Z,13Z,16Z)/22:6(4Z,7Z,10Z,13Z,16Z,19Z)); TG(18:0/22:5(4Z,7Z,10Z,13Z,16Z)/O-18:0); TG(18:0/18:3(9Z,12Z,15Z)/18:0); TG(18:0/18:3(9Z,12Z,15Z)/20:0); TG(18:0/18:3(9Z,12Z,15Z)/22:0); TG(18:0/18:3(9Z,12Z,15Z)/24:0); TG(18:0/18:3(9Z,12Z,15Z)/14:1(9Z)); TG(18:0/18:3(9Z,12Z,15Z)/16:1(9Z)); TG(18:0/18:3(9Z,12Z,15Z)/18:1(11Z)); TG(18:0/18:3(9Z,12Z,15Z)/18:1(9Z)); TG(18:0/18:3(9Z,12Z,15Z)/20:1(11Z)); TG(18:0/18:3(9Z,12Z,15Z)/20:3(5Z,8Z,11Z)); TG(18:0/18:3(9Z,12Z,15Z)/22:1(13Z)); TG(18:0/18:3(9Z,12Z,15Z)/24:1(15Z)); TG(18:0/18:3(9Z,12Z,15Z)/18:2(9Z,12Z)); TG(18:0/18:3(9Z,12Z,15Z)/18:3(6Z,9Z,12Z)); TG(18:0/18:3(9Z,12Z,15Z)/20:2n6); TG(18:0/18:3(9Z,12Z,15Z)/20:3n6); TG(18:0/18:3(9Z,12Z,15Z)/20:4(5Z,8Z,11Z,14Z)); TG(18:0/18:3(9Z,12Z,15Z)/22:2(13Z,16Z)); TG(18:0/18:3(9Z,12Z,15Z)/22:4(7Z,10Z,13Z,16Z)); TG(18:0/18:3(9Z,12Z,15Z)/22:5(4Z,7Z,10Z,13Z,16Z)); TG(18:0/18:3(9Z,12Z,15Z)/18:3(9Z,12Z,15Z)); TG(18:0/18:3(9Z,12Z,15Z)/18:4(6Z,9Z,12Z,15Z)); TG(18:0/18:3(9Z,12Z,15Z)/20:4(8Z,11Z,14Z,17Z)); TG(18:0/18:3(9Z,12Z,15Z)/20:5(5Z,8Z,11Z,14Z,17Z)); TG(18:0/18:3(9Z,12Z,15Z)/22:5(7Z,10Z,13Z,16Z,19Z)); TG(18:0/18:3(9Z,12Z,15Z)/22:6(4Z,7Z,10Z,13Z,16Z,19Z)); TG(18:0/18:3(9Z,12Z,15Z)/O-18:0); TG(18:0/18:4(6Z,9Z,12Z,15Z)/18:0); TG(18:0/18:4(6Z,9Z,12Z,15Z)/20:0); TG(18:0/18:4(6Z,9Z,12Z,15Z)/22:0); TG(18:0/18:4(6Z,9Z,12Z,15Z)/24:0); TG(18:0/18:4(6Z,9Z,12Z,15Z)/14:1(9Z)); TG(18:0/18:4(6Z,9Z,12Z,15Z)/16:1(9Z)); TG(18:0/18:4(6Z,9Z,12Z,15Z)/18:1(11Z)); TG(18:0/18:4(6Z,9Z,12Z,15Z)/18:1(9Z)); TG(18:0/18:4(6Z,9Z,12Z,15Z)/20:1(11Z)); TG(18:0/18:4(6Z,9Z,12Z,15Z)/20:3(5Z,8Z,11Z)); TG(18:0/18:4(6Z,9Z,12Z,15Z)/22:1(13Z)); TG(18:0/18:4(6Z,9Z,12Z,15Z)/24:1(15Z)); TG(18:0/18:4(6Z,9Z,12Z,15Z)/18:2(9Z,12Z)); TG(18:0/18:4(6Z,9Z,12Z,15Z)/18:3(6Z,9Z,12Z)); TG(18:0/18:4(6Z,9Z,12Z,15Z)/20:2n6); TG(18:0/18:4(6Z,9Z,12Z,15Z)/20:3n6); TG(18:0/18:4(6Z,9Z,12Z,15Z)/20:4(5Z,8Z,11Z,14Z)); TG(18:0/18:4(6Z,9Z,12Z,15Z)/22:2(13Z,16Z)); TG(18:0/18:4(6Z,9Z,12Z,15Z)/22:4(7Z,10Z,13Z,16Z)); TG(18:0/18:4(6Z,9Z,12Z,15Z)/22:5(4Z,7Z,10Z,13Z,16Z)); TG(18:0/18:4(6Z,9Z,12Z,15Z)/18:3(9Z,12Z,15Z)); TG(18:0/18:4(6Z,9Z,12Z,15Z)/18:4(6Z,9Z,12Z,15Z)); TG(18:0/18:4(6Z,9Z,12Z,15Z)/20:4(8Z,11Z,14Z,17Z)); TG(18:0/18:4(6Z,9Z,12Z,15Z)/20:5(5Z,8Z,11Z,14Z,17Z)); TG(18:0/18:4(6Z,9Z,12Z,15Z)/22:5(7Z,10Z,13Z,16Z,19Z)); TG(18:0/18:4(6Z,9Z,12Z,15Z)/22:6(4Z,7Z,10Z,13Z,16Z,19Z)); TG(18:0/18:4(6Z,9Z,12Z,15Z)/O-18:0); TG(18:0/20:4(8Z,11Z,14Z,17Z)/18:0); TG(18:0/20:4(8Z,11Z,14Z,17Z)/20:0); TG(18:0/20:4(8Z,11Z,14Z,17Z)/22:0); TG(18:0/20:4(8Z,11Z,14Z,17Z)/24:0); TG(18:0/20:4(8Z,11Z,14Z,17Z)/14:1(9Z)); TG(18:0/20:4(8Z,11Z,14Z,17Z)/16:1(9Z)); TG(18:0/20:4(8Z,11Z,14Z,17Z)/18:1(11Z)); TG(18:0/20:4(8Z,11Z,14Z,17Z)/18:1(9Z)); TG(18:0/20:4(8Z,11Z,14Z,17Z)/20:1(11Z)); TG(18:0/20:4(8Z,11Z,14Z,17Z)/20:3(5Z,8Z,11Z)); TG(18:0/20:4(8Z,11Z,14Z,17Z)/22:1(13Z)); TG(18:0/20:4(8Z,11Z,14Z,17Z)/24:1(15Z)); TG(18:0/20:4(8Z,11Z,14Z,17Z)/18:2(9Z,12Z)); TG(18:0/20:4(8Z,11Z,14Z,17Z)/18:3(6Z,9Z,12Z)); TG(18:0/20:4(8Z,11Z,14Z,17Z)/20:2n6); TG(18:0/20:4(8Z,11Z,14Z,17Z)/20:3n6); TG(18:0/20:4(8Z,11Z,14Z,17Z)/20:4(5Z,8Z,11Z,14Z)); TG(18:0/20:4(8Z,11Z,14Z,17Z)/22:2(13Z,16Z)); TG(18:0/20:4(8Z,11Z,14Z,17Z)/22:4(7Z,10Z,13Z,16Z)); TG(18:0/20:4(8Z,11Z,14Z,17Z)/22:5(4Z,7Z,10Z,13Z,16Z)); TG(18:0/20:4(8Z,11Z,14Z,17Z)/18:3(9Z,12Z,15Z)); TG(18:0/20:4(8Z,11Z,14Z,17Z)/18:4(6Z,9Z,12Z,15Z)); TG(18:0/20:4(8Z,11Z,14Z,17Z)/20:4(8Z,11Z,14Z,17Z)); TG(18:0/20:4(8Z,11Z,14Z,17Z)/20:5(5Z,8Z,11Z,14Z,17Z)); TG(18:0/20:4(8Z,11Z,14Z,17Z)/22:5(7Z,10Z,13Z,16Z,19Z)); TG(18:0/20:4(8Z,11Z,14Z,17Z)/22:6(4Z,7Z,10Z,13Z,16Z,19Z)); TG(18:0/20:4(8Z,11Z,14Z,17Z)/O-18:0); TG(18:0/20:5(5Z,8Z,11Z,14Z,17Z)/18:0); TG(18:0/20:5(5Z,8Z,11Z,14Z,17Z)/20:0); TG(18:0/20:5(5Z,8Z,11Z,14Z,17Z)/22:0); TG(18:0/20:5(5Z,8Z,11Z,14Z,17Z)/24:0); TG(18:0/20:5(5Z,8Z,11Z,14Z,17Z)/14:1(9Z)); TG(18:0/20:5(5Z,8Z,11Z,14Z,17Z)/16:1(9Z)); TG(18:0/20:5(5Z,8Z,11Z,14Z,17Z)/18:1(11Z)); TG(18:0/20:5(5Z,8Z,11Z,14Z,17Z)/18:1(9Z)); TG(18:0/20:5(5Z,8Z,11Z,14Z,17Z)/20:1(11Z)); TG(18:0/20:5(5Z,8Z,11Z,14Z,17Z)/20:3(5Z,8Z,11Z)); TG(18:0/20:5(5Z,8Z,11Z,14Z,17Z)/22:1(13Z)); TG(18:0/20:5(5Z,8Z,11Z,14Z,17Z)/24:1(15Z)); TG(18:0/20:5(5Z,8Z,11Z,14Z,17Z)/18:2(9Z,12Z)); TG(18:0/20:5(5Z,8Z,11Z,14Z,17Z)/18:3(6Z,9Z,12Z)); TG(18:0/20:5(5Z,8Z,11Z,14Z,17Z)/20:2n6); TG(18:0/20:5(5Z,8Z,11Z,14Z,17Z)/20:3n6); TG(18:0/20:5(5Z,8Z,11Z,14Z,17Z)/20:4(5Z,8Z,11Z,14Z)); TG(18:0/20:5(5Z,8Z,11Z,14Z,17Z)/22:2(13Z,16Z)); TG(18:0/20:5(5Z,8Z,11Z,14Z,17Z)/22:4(7Z,10Z,13Z,16Z)); TG(18:0/20:5(5Z,8Z,11Z,14Z,17Z)/22:5(4Z,7Z,10Z,13Z,16Z)); TG(18:0/20:5(5Z,8Z,11Z,14Z,17Z)/18:3(9Z,12Z,15Z)); TG(18:0/20:5(5Z,8Z,11Z,14Z,17Z)/18:4(6Z,9Z,12Z,15Z)); TG(18:0/20:5(5Z,8Z,11Z,14Z,17Z)/20:4(8Z,11Z,14Z,17Z)); TG(18:0/20:5(5Z,8Z,11Z,14Z,17Z)/20:5(5Z,8Z,11Z,14Z,17Z)); TG(18:0/20:5(5Z,8Z,11Z,14Z,17Z)/22:5(7Z,10Z,13Z,16Z,19Z)); TG(18:0/20:5(5Z,8Z,11Z,14Z,17Z)/22:6(4Z,7Z,10Z,13Z,16Z,19Z)); TG(18:0/20:5(5Z,8Z,11Z,14Z,17Z)/O-18:0); TG(18:0/22:5(7Z,10Z,13Z,16Z,19Z)/18:0); TG(18:0/22:5(7Z,10Z,13Z,16Z,19Z)/20:0); TG(18:0/22:5(7Z,10Z,13Z,16Z,19Z)/22:0); TG(18:0/22:5(7Z,10Z,13Z,16Z,19Z)/24:0); TG(18:0/22:5(7Z,10Z,13Z,16Z,19Z)/14:1(9Z)); TG(18:0/22:5(7Z,10Z,13Z,16Z,19Z)/16:1(9Z)); TG(18:0/22:5(7Z,10Z,13Z,16Z,19Z)/18:1(11Z)); TG(18:0/22:5(7Z,10Z,13Z,16Z,19Z)/18:1(9Z)); TG(18:0/22:5(7Z,10Z,13Z,16Z,19Z)/20:1(11Z)); TG(18:0/22:5(7Z,10Z,13Z,16Z,19Z)/20:3(5Z,8Z,11Z)); TG(18:0/22:5(7Z,10Z,13Z,16Z,19Z)/22:1(13Z)); TG(18:0/22:5(7Z,10Z,13Z,16Z,19Z)/24:1(15Z)); TG(18:0/22:5(7Z,10Z,13Z,16Z,19Z)/18:2(9Z,12Z)); TG(18:0/22:5(7Z,10Z,13Z,16Z,19Z)/18:3(6Z,9Z,12Z)); TG(18:0/22:5(7Z,10Z,13Z,16Z,19Z)/20:2n6); TG(18:0/22:5(7Z,10Z,13Z,16Z,19Z)/20:3n6); TG(18:0/22:5(7Z,10Z,13Z,16Z,19Z)/20:4(5Z,8Z,11Z,14Z)); TG(18:0/22:5(7Z,10Z,13Z,16Z,19Z)/22:2(13Z,16Z)); TG(18:0/22:5(7Z,10Z,13Z,16Z,19Z)/22:4(7Z,10Z,13Z,16Z)); TG(18:0/22:5(7Z,10Z,13Z,16Z,19Z)/22:5(4Z,7Z,10Z,13Z,16Z)); TG(18:0/22:5(7Z,10Z,13Z,16Z,19Z)/18:3(9Z,12Z,15Z)); TG(18:0/22:5(7Z,10Z,13Z,16Z,19Z)/18:4(6Z,9Z,12Z,15Z)); TG(18:0/22:5(7Z,10Z,13Z,16Z,19Z)/20:4(8Z,11Z,14Z,17Z)); TG(18:0/22:5(7Z,10Z,13Z,16Z,19Z)/20:5(5Z,8Z,11Z,14Z,17Z)); TG(18:0/22:5(7Z,10Z,13Z,16Z,19Z)/22:5(7Z,10Z,13Z,16Z,19Z)); TG(18:0/22:5(7Z,10Z,13Z,16Z,19Z)/22:6(4Z,7Z,10Z,13Z,16Z,19Z)); TG(18:0/22:5(7Z,10Z,13Z,16Z,19Z)/O-18:0); TG(18:0/22:6(4Z,7Z,10Z,13Z,16Z,19Z)/18:0); TG(18:0/22:6(4Z,7Z,10Z,13Z,16Z,19Z)/20:0); TG(18:0/22:6(4Z,7Z,10Z,13Z,16Z,19Z)/22:0); TG(18:0/22:6(4Z,7Z,10Z,13Z,16Z,19Z)/24:0); TG(18:0/22:6(4Z,7Z,10Z,13Z,16Z,19Z)/14:1(9Z)); TG(18:0/22:6(4Z,7Z,10Z,13Z,16Z,19Z)/16:1(9Z)); TG(18:0/22:6(4Z,7Z,10Z,13Z,16Z,19Z)/18:1(11Z)); TG(18:0/22:6(4Z,7Z,10Z,13Z,16Z,19Z)/18:1(9Z)); TG(18:0/22:6(4Z,7Z,10Z,13Z,16Z,19Z)/20:1(11Z)); TG(18:0/22:6(4Z,7Z,10Z,13Z,16Z,19Z)/20:3(5Z,8Z,11Z)); TG(18:0/22:6(4Z,7Z,10Z,13Z,16Z,19Z)/22:1(13Z)); TG(18:0/22:6(4Z,7Z,10Z,13Z,16Z,19Z)/24:1(15Z)); TG(18:0/22:6(4Z,7Z,10Z,13Z,16Z,19Z)/18:2(9Z,12Z)); TG(18:0/22:6(4Z,7Z,10Z,13Z,16Z,19Z)/18:3(6Z,9Z,12Z)); TG(18:0/22:6(4Z,7Z,10Z,13Z,16Z,19Z)/20:2n6); TG(18:0/22:6(4Z,7Z,10Z,13Z,16Z,19Z)/20:3n6); TG(18:0/22:6(4Z,7Z,10Z,13Z,16Z,19Z)/20:4(5Z,8Z,11Z,14Z)); TG(18:0/22:6(4Z,7Z,10Z,13Z,16Z,19Z)/22:2(13Z,16Z)); TG(18:0/22:6(4Z,7Z,10Z,13Z,16Z,19Z)/22:4(7Z,10Z,13Z,16Z)); TG(18:0/22:6(4Z,7Z,10Z,13Z,16Z,19Z)/22:5(4Z,7Z,10Z,13Z,16Z)); TG(18:0/22:6(4Z,7Z,10Z,13Z,16Z,19Z)/18:3(9Z,12Z,15Z)); TG(18:0/22:6(4Z,7Z,10Z,13Z,16Z,19Z)/18:4(6Z,9Z,12Z,15Z)); TG(18:0/22:6(4Z,7Z,10Z,13Z,16Z,19Z)/20:4(8Z,11Z,14Z,17Z)); TG(18:0/22:6(4Z,7Z,10Z,13Z,16Z,19Z)/20:5(5Z,8Z,11Z,14Z,17Z)); TG(18:0/22:6(4Z,7Z,10Z,13Z,16Z,19Z)/22:5(7Z,10Z,13Z,16Z,19Z)); TG(18:0/22:6(4Z,7Z,10Z,13Z,16Z,19Z)/22:6(4Z,7Z,10Z,13Z,16Z,19Z)); TG(18:0/22:6(4Z,7Z,10Z,13Z,16Z,19Z)/O-18:0); TG(18:0/O-18:0/18:0); TG(18:0/O-18:0/20:0); TG(18:0/O-18:0/22:0); TG(18:0/O-18:0/24:0); TG(18:0/O-18:0/14:1(9Z)); TG(18:0/O-18:0/16:1(9Z)); TG(18:0/O-18:0/18:1(11Z)); TG(18:0/O-18:0/18:1(9Z)); TG(18:0/O-18:0/20:1(11Z)); TG(18:0/O-18:0/20:3(5Z,8Z,11Z)); TG(18:0/O-18:0/22:1(13Z)); TG(18:0/O-18:0/24:1(15Z)); TG(18:0/O-18:0/18:2(9Z,12Z)); TG(18:0/O-18:0/18:3(6Z,9Z,12Z)); TG(18:0/O-18:0/20:2n6); TG(18:0/O-18:0/20:3n6); TG(18:0/O-18:0/20:4(5Z,8Z,11Z,14Z)); TG(18:0/O-18:0/22:2(13Z,16Z)); TG(18:0/O-18:0/22:4(7Z,10Z,13Z,16Z)); TG(18:0/O-18:0/22:5(4Z,7Z,10Z,13Z,16Z)); TG(18:0/O-18:0/18:3(9Z,12Z,15Z)); TG(18:0/O-18:0/18:4(6Z,9Z,12Z,15Z)); TG(18:0/O-18:0/20:4(8Z,11Z,14Z,17Z)); TG(18:0/O-18:0/20:5(5Z,8Z,11Z,14Z,17Z)); TG(18:0/O-18:0/22:5(7Z,10Z,13Z,16Z,19Z)); TG(18:0/O-18:0/22:6(4Z,7Z,10Z,13Z,16Z,19Z)); TG(20:0/14:0/20:0); TG(20:0/14:0/22:0); TG(20:0/14:0/24:0); TG(20:0/14:0/14:1(9Z)); TG(20:0/14:0/16:1(9Z)); TG(20:0/14:0/18:1(11Z)); TG(20:0/14:0/18:1(9Z)); TG(20:0/14:0/20:1(11Z)); TG(20:0/14:0/20:3(5Z,8Z,11Z)); TG(20:0/14:0/22:1(13Z)); TG(20:0/14:0/24:1(15Z)); TG(20:0/14:0/18:2(9Z,12Z)); TG(20:0/14:0/18:3(6Z,9Z,12Z)); TG(20:0/14:0/20:2n6); TG(20:0/14:0/20:3n6); TG(20:0/14:0/20:4(5Z,8Z,11Z,14Z)); TG(20:0/14:0/22:2(13Z,16Z)); TG(20:0/14:0/22:4(7Z,10Z,13Z,16Z)); TG(20:0/14:0/22:5(4Z,7Z,10Z,13Z,16Z)); TG(20:0/14:0/18:3(9Z,12Z,15Z)); TG(20:0/14:0/18:4(6Z,9Z,12Z,15Z)); TG(20:0/14:0/20:4(8Z,11Z,14Z,17Z)); TG(20:0/14:0/20:5(5Z,8Z,11Z,14Z,17Z)); TG(20:0/14:0/22:5(7Z,10Z,13Z,16Z,19Z)); TG(20:0/14:0/22:6(4Z,7Z,10Z,13Z,16Z,19Z)); TG(20:0/14:0/O-18:0); TG(20:0/15:0/20:0); TG(20:0/15:0/22:0); TG(20:0/15:0/24:0); TG(20:0/15:0/14:1(9Z)); TG(20:0/15:0/16:1(9Z)); TG(20:0/15:0/18:1(11Z)); TG(20:0/15:0/18:1(9Z)); TG(20:0/15:0/20:1(11Z)); TG(20:0/15:0/20:3(5Z,8Z,11Z)); TG(20:0/15:0/22:1(13Z)); TG(20:0/15:0/24:1(15Z)); TG(20:0/15:0/18:2(9Z,12Z)); TG(20:0/15:0/18:3(6Z,9Z,12Z)); TG(20:0/15:0/20:2n6); TG(20:0/15:0/20:3n6); TG(20:0/15:0/20:4(5Z,8Z,11Z,14Z)); TG(20:0/15:0/22:2(13Z,16Z)); TG(20:0/15:0/22:4(7Z,10Z,13Z,16Z)); TG(20:0/15:0/22:5(4Z,7Z,10Z,13Z,16Z)); TG(20:0/15:0/18:3(9Z,12Z,15Z)); TG(20:0/15:0/18:4(6Z,9Z,12Z,15Z)); TG(20:0/15:0/20:4(8Z,11Z,14Z,17Z)); TG(20:0/15:0/20:5(5Z,8Z,11Z,14Z,17Z)); TG(20:0/15:0/22:5(7Z,10Z,13Z,16Z,19Z)); TG(20:0/15:0/22:6(4Z,7Z,10Z,13Z,16Z,19Z)); TG(20:0/15:0/O-18:0); TG(20:0/16:0/20:0); TG(20:0/16:0/22:0); TG(20:0/16:0/24:0); TG(20:0/16:0/14:1(9Z)); TG(20:0/16:0/16:1(9Z)); TG(20:0/16:0/18:1(11Z)); TG(20:0/16:0/18:1(9Z)); TG(20:0/16:0/20:1(11Z)); TG(20:0/16:0/20:3(5Z,8Z,11Z)); TG(20:0/16:0/22:1(13Z)); TG(20:0/16:0/24:1(15Z)); TG(20:0/16:0/18:2(9Z,12Z)); TG(20:0/16:0/18:3(6Z,9Z,12Z)); TG(20:0/16:0/20:2n6); TG(20:0/16:0/20:3n6); TG(20:0/16:0/20:4(5Z,8Z,11Z,14Z)); TG(20:0/16:0/22:2(13Z,16Z)); TG(20:0/16:0/22:4(7Z,10Z,13Z,16Z)); TG(20:0/16:0/22:5(4Z,7Z,10Z,13Z,16Z)); TG(20:0/16:0/18:3(9Z,12Z,15Z)); TG(20:0/16:0/18:4(6Z,9Z,12Z,15Z)); TG(20:0/16:0/20:4(8Z,11Z,14Z,17Z)); TG(20:0/16:0/20:5(5Z,8Z,11Z,14Z,17Z)); TG(20:0/16:0/22:5(7Z,10Z,13Z,16Z,19Z)); TG(20:0/16:0/22:6(4Z,7Z,10Z,13Z,16Z,19Z)); TG(20:0/16:0/O-18:0); TG(20:0/18:0/20:0); TG(20:0/18:0/22:0); TG(20:0/18:0/24:0); TG(20:0/18:0/14:1(9Z)); TG(20:0/18:0/16:1(9Z)); TG(20:0/18:0/18:1(11Z)); TG(20:0/18:0/18:1(9Z)); TG(20:0/18:0/20:1(11Z)); TG(20:0/18:0/20:3(5Z,8Z,11Z)); TG(20:0/18:0/22:1(13Z)); TG(20:0/18:0/24:1(15Z)); TG(20:0/18:0/18:2(9Z,12Z)); TG(20:0/18:0/18:3(6Z,9Z,12Z)); TG(20:0/18:0/20:2n6); TG(20:0/18:0/20:3n6); TG(20:0/18:0/20:4(5Z,8Z,11Z,14Z)); TG(20:0/18:0/22:2(13Z,16Z)); TG(20:0/18:0/22:4(7Z,10Z,13Z,16Z)); TG(20:0/18:0/22:5(4Z,7Z,10Z,13Z,16Z)); TG(20:0/18:0/18:3(9Z,12Z,15Z)); TG(20:0/18:0/18:4(6Z,9Z,12Z,15Z)); TG(20:0/18:0/20:4(8Z,11Z,14Z,17Z)); TG(20:0/18:0/20:5(5Z,8Z,11Z,14Z,17Z)); TG(20:0/18:0/22:5(7Z,10Z,13Z,16Z,19Z)); TG(20:0/18:0/22:6(4Z,7Z,10Z,13Z,16Z,19Z)); TG(20:0/18:0/O-18:0); TG(20:0/20:0/22:0); TG(20:0/20:0/24:0); TG(20:0/20:0/14:1(9Z)); TG(20:0/20:0/16:1(9Z)); TG(20:0/20:0/18:1(11Z)); TG(20:0/20:0/18:1(9Z)); TG(20:0/20:0/20:3(5Z,8Z,11Z)); TG(20:0/20:0/22:1(13Z)); TG(20:0/20:0/24:1(15Z)); TG(20:0/20:0/18:2(9Z,12Z)); TG(20:0/20:0/18:3(6Z,9Z,12Z)); TG(20:0/20:0/20:2n6); TG(20:0/20:0/20:3n6); TG(20:0/20:0/22:2(13Z,16Z)); TG(20:0/20:0/22:4(7Z,10Z,13Z,16Z)); TG(20:0/20:0/22:5(4Z,7Z,10Z,13Z,16Z)); TG(20:0/20:0/18:3(9Z,12Z,15Z)); TG(20:0/20:0/18:4(6Z,9Z,12Z,15Z)); TG(20:0/20:0/20:4(8Z,11Z,14Z,17Z)); TG(20:0/20:0/20:5(5Z,8Z,11Z,14Z,17Z)); TG(20:0/20:0/22:5(7Z,10Z,13Z,16Z,19Z)); TG(20:0/20:0/22:6(4Z,7Z,10Z,13Z,16Z,19Z)); TG(20:0/20:0/O-18:0); TG(20:0/22:0/20:0); TG(20:0/22:0/22:0); TG(20:0/22:0/24:0); TG(20:0/22:0/14:1(9Z)); TG(20:0/22:0/16:1(9Z)); TG(20:0/22:0/18:1(11Z)); TG(20:0/22:0/18:1(9Z)); TG(20:0/22:0/20:1(11Z)); TG(20:0/22:0/20:3(5Z,8Z,11Z)); TG(20:0/22:0/22:1(13Z)); TG(20:0/22:0/24:1(15Z)); TG(20:0/22:0/18:2(9Z,12Z)); TG(20:0/22:0/18:3(6Z,9Z,12Z)); TG(20:0/22:0/20:2n6); TG(20:0/22:0/20:3n6); TG(20:0/22:0/20:4(5Z,8Z,11Z,14Z)); TG(20:0/22:0/22:2(13Z,16Z)); TG(20:0/22:0/22:4(7Z,10Z,13Z,16Z)); TG(20:0/22:0/22:5(4Z,7Z,10Z,13Z,16Z)); TG(20:0/22:0/18:3(9Z,12Z,15Z)); TG(20:0/22:0/18:4(6Z,9Z,12Z,15Z)); TG(20:0/22:0/20:4(8Z,11Z,14Z,17Z)); TG(20:0/22:0/20:5(5Z,8Z,11Z,14Z,17Z)); TG(20:0/22:0/22:5(7Z,10Z,13Z,16Z,19Z)); TG(20:0/22:0/22:6(4Z,7Z,10Z,13Z,16Z,19Z)); TG(20:0/22:0/O-18:0); TG(20:0/24:0/20:0); TG(20:0/24:0/22:0); TG(20:0/24:0/24:0); TG(20:0/24:0/14:1(9Z)); TG(20:0/24:0/16:1(9Z)); TG(20:0/24:0/18:1(11Z)); TG(20:0/24:0/18:1(9Z)); TG(20:0/24:0/20:1(11Z)); TG(20:0/24:0/20:3(5Z,8Z,11Z)); TG(20:0/24:0/22:1(13Z)); TG(20:0/24:0/24:1(15Z)); TG(20:0/24:0/18:2(9Z,12Z)); TG(20:0/24:0/18:3(6Z,9Z,12Z)); TG(20:0/24:0/20:2n6); TG(20:0/24:0/20:3n6); TG(20:0/24:0/20:4(5Z,8Z,11Z,14Z)); TG(20:0/24:0/22:2(13Z,16Z)); TG(20:0/24:0/22:4(7Z,10Z,13Z,16Z)); TG(20:0/24:0/22:5(4Z,7Z,10Z,13Z,16Z)); TG(20:0/24:0/18:3(9Z,12Z,15Z)); TG(20:0/24:0/18:4(6Z,9Z,12Z,15Z)); TG(20:0/24:0/20:4(8Z,11Z,14Z,17Z)); TG(20:0/24:0/20:5(5Z,8Z,11Z,14Z,17Z)); TG(20:0/24:0/22:5(7Z,10Z,13Z,16Z,19Z)); TG(20:0/24:0/22:6(4Z,7Z,10Z,13Z,16Z,19Z)); TG(20:0/24:0/O-18:0); TG(20:0/14:1(9Z)/20:0); TG(20:0/14:1(9Z)/22:0); TG(20:0/14:1(9Z)/24:0); TG(20:0/14:1(9Z)/14:1(9Z)); TG(20:0/14:1(9Z)/16:1(9Z)); TG(20:0/14:1(9Z)/18:1(11Z)); TG(20:0/14:1(9Z)/18:1(9Z)); TG(20:0/14:1(9Z)/20:1(11Z)); TG(20:0/14:1(9Z)/20:3(5Z,8Z,11Z)); TG(20:0/14:1(9Z)/22:1(13Z)); TG(20:0/14:1(9Z)/24:1(15Z)); TG(20:0/14:1(9Z)/18:2(9Z,12Z)); TG(20:0/14:1(9Z)/18:3(6Z,9Z,12Z)); TG(20:0/14:1(9Z)/20:2n6); TG(20:0/14:1(9Z)/20:3n6); TG(20:0/14:1(9Z)/20:4(5Z,8Z,11Z,14Z)); TG(20:0/14:1(9Z)/22:2(13Z,16Z)); TG(20:0/14:1(9Z)/22:4(7Z,10Z,13Z,16Z)); TG(20:0/14:1(9Z)/22:5(4Z,7Z,10Z,13Z,16Z)); TG(20:0/14:1(9Z)/18:3(9Z,12Z,15Z)); TG(20:0/14:1(9Z)/18:4(6Z,9Z,12Z,15Z)); TG(20:0/14:1(9Z)/20:4(8Z,11Z,14Z,17Z)); TG(20:0/14:1(9Z)/20:5(5Z,8Z,11Z,14Z,17Z)); TG(20:0/14:1(9Z)/22:5(7Z,10Z,13Z,16Z,19Z)); TG(20:0/14:1(9Z)/22:6(4Z,7Z,10Z,13Z,16Z,19Z)); TG(20:0/14:1(9Z)/O-18:0); TG(20:0/16:1(9Z)/20:0); TG(20:0/16:1(9Z)/22:0); TG(20:0/16:1(9Z)/24:0); TG(20:0/16:1(9Z)/14:1(9Z)); TG(20:0/16:1(9Z)/16:1(9Z)); TG(20:0/16:1(9Z)/18:1(11Z)); TG(20:0/16:1(9Z)/18:1(9Z)); TG(20:0/16:1(9Z)/20:1(11Z)); TG(20:0/16:1(9Z)/20:3(5Z,8Z,11Z)); TG(20:0/16:1(9Z)/22:1(13Z)); TG(20:0/16:1(9Z)/24:1(15Z)); TG(20:0/16:1(9Z)/18:2(9Z,12Z)); TG(20:0/16:1(9Z)/18:3(6Z,9Z,12Z)); TG(20:0/16:1(9Z)/20:2n6); TG(20:0/16:1(9Z)/20:3n6); TG(20:0/16:1(9Z)/20:4(5Z,8Z,11Z,14Z)); TG(20:0/16:1(9Z)/22:2(13Z,16Z)); TG(20:0/16:1(9Z)/22:4(7Z,10Z,13Z,16Z)); TG(20:0/16:1(9Z)/22:5(4Z,7Z,10Z,13Z,16Z)); TG(20:0/16:1(9Z)/18:3(9Z,12Z,15Z)); TG(20:0/16:1(9Z)/18:4(6Z,9Z,12Z,15Z)); TG(20:0/16:1(9Z)/20:4(8Z,11Z,14Z,17Z)); TG(20:0/16:1(9Z)/20:5(5Z,8Z,11Z,14Z,17Z)); TG(20:0/16:1(9Z)/22:5(7Z,10Z,13Z,16Z,19Z)); TG(20:0/16:1(9Z)/22:6(4Z,7Z,10Z,13Z,16Z,19Z)); TG(20:0/16:1(9Z)/O-18:0); TG(20:0/18:1(11Z)/20:0); TG(20:0/18:1(11Z)/22:0); TG(20:0/18:1(11Z)/24:0); TG(20:0/18:1(11Z)/14:1(9Z)); TG(20:0/18:1(11Z)/16:1(9Z)); TG(20:0/18:1(11Z)/18:1(11Z)); TG(20:0/18:1(11Z)/18:1(9Z)); TG(20:0/18:1(11Z)/20:1(11Z)); TG(20:0/18:1(11Z)/20:3(5Z,8Z,11Z)); TG(20:0/18:1(11Z)/22:1(13Z)); TG(20:0/18:1(11Z)/24:1(15Z)); TG(20:0/18:1(11Z)/18:2(9Z,12Z)); TG(20:0/18:1(11Z)/18:3(6Z,9Z,12Z)); TG(20:0/18:1(11Z)/20:2n6); TG(20:0/18:1(11Z)/20:3n6); TG(20:0/18:1(11Z)/20:4(5Z,8Z,11Z,14Z)); TG(20:0/18:1(11Z)/22:2(13Z,16Z)); TG(20:0/18:1(11Z)/22:4(7Z,10Z,13Z,16Z)); TG(20:0/18:1(11Z)/22:5(4Z,7Z,10Z,13Z,16Z)); TG(20:0/18:1(11Z)/18:3(9Z,12Z,15Z)); TG(20:0/18:1(11Z)/18:4(6Z,9Z,12Z,15Z)); TG(20:0/18:1(11Z)/20:4(8Z,11Z,14Z,17Z)); TG(20:0/18:1(11Z)/20:5(5Z,8Z,11Z,14Z,17Z)); TG(20:0/18:1(11Z)/22:5(7Z,10Z,13Z,16Z,19Z)); TG(20:0/18:1(11Z)/22:6(4Z,7Z,10Z,13Z,16Z,19Z)); TG(20:0/18:1(11Z)/O-18:0); TG(20:0/18:1(9Z)/20:0); TG(20:0/18:1(9Z)/22:0); TG(20:0/18:1(9Z)/24:0); TG(20:0/18:1(9Z)/14:1(9Z)); TG(20:0/18:1(9Z)/16:1(9Z)); TG(20:0/18:1(9Z)/18:1(11Z)); TG(20:0/18:1(9Z)/18:1(9Z)); TG(20:0/18:1(9Z)/20:1(11Z)); TG(20:0/18:1(9Z)/20:3(5Z,8Z,11Z)); TG(20:0/18:1(9Z)/22:1(13Z)); TG(20:0/18:1(9Z)/24:1(15Z)); TG(20:0/18:1(9Z)/18:2(9Z,12Z)); TG(20:0/18:1(9Z)/18:3(6Z,9Z,12Z)); TG(20:0/18:1(9Z)/20:2n6); TG(20:0/18:1(9Z)/20:3n6); TG(20:0/18:1(9Z)/20:4(5Z,8Z,11Z,14Z)); TG(20:0/18:1(9Z)/22:2(13Z,16Z)); TG(20:0/18:1(9Z)/22:4(7Z,10Z,13Z,16Z)); TG(20:0/18:1(9Z)/22:5(4Z,7Z,10Z,13Z,16Z)); TG(20:0/18:1(9Z)/18:3(9Z,12Z,15Z)); TG(20:0/18:1(9Z)/18:4(6Z,9Z,12Z,15Z)); TG(20:0/18:1(9Z)/20:4(8Z,11Z,14Z,17Z)); TG(20:0/18:1(9Z)/20:5(5Z,8Z,11Z,14Z,17Z)); TG(20:0/18:1(9Z)/22:5(7Z,10Z,13Z,16Z,19Z)); TG(20:0/18:1(9Z)/22:6(4Z,7Z,10Z,13Z,16Z,19Z)); TG(20:0/18:1(9Z)/O-18:0); TG(20:0/20:1(11Z)/20:0); TG(20:0/20:1(11Z)/22:0); TG(20:0/20:1(11Z)/24:0); TG(20:0/20:1(11Z)/14:1(9Z)); TG(20:0/20:1(11Z)/16:1(9Z)); TG(20:0/20:1(11Z)/18:1(11Z)); TG(20:0/20:1(11Z)/18:1(9Z)); TG(20:0/20:1(11Z)/20:3(5Z,8Z,11Z)); TG(20:0/20:1(11Z)/22:1(13Z)); TG(20:0/20:1(11Z)/24:1(15Z)); TG(20:0/20:1(11Z)/18:2(9Z,12Z)); TG(20:0/20:1(11Z)/18:3(6Z,9Z,12Z)); TG(20:0/20:1(11Z)/20:2n6); TG(20:0/20:1(11Z)/20:3n6); TG(20:0/20:1(11Z)/22:2(13Z,16Z)); TG(20:0/20:1(11Z)/22:4(7Z,10Z,13Z,16Z)); TG(20:0/20:1(11Z)/22:5(4Z,7Z,10Z,13Z,16Z)); TG(20:0/20:1(11Z)/18:3(9Z,12Z,15Z)); TG(20:0/20:1(11Z)/18:4(6Z,9Z,12Z,15Z)); TG(20:0/20:1(11Z)/20:4(8Z,11Z,14Z,17Z)); TG(20:0/20:1(11Z)/20:5(5Z,8Z,11Z,14Z,17Z)); TG(20:0/20:1(11Z)/22:5(7Z,10Z,13Z,16Z,19Z)); TG(20:0/20:1(11Z)/22:6(4Z,7Z,10Z,13Z,16Z,19Z)); TG(20:0/20:1(11Z)/O-18:0); TG(20:0/20:3(5Z,8Z,11Z)/20:0); TG(20:0/20:3(5Z,8Z,11Z)/22:0); TG(20:0/20:3(5Z,8Z,11Z)/24:0); TG(20:0/20:3(5Z,8Z,11Z)/14:1(9Z)); TG(20:0/20:3(5Z,8Z,11Z)/16:1(9Z)); TG(20:0/20:3(5Z,8Z,11Z)/18:1(11Z)); TG(20:0/20:3(5Z,8Z,11Z)/18:1(9Z)); TG(20:0/20:3(5Z,8Z,11Z)/20:1(11Z)); TG(20:0/20:3(5Z,8Z,11Z)/20:3(5Z,8Z,11Z)); TG(20:0/20:3(5Z,8Z,11Z)/22:1(13Z)); TG(20:0/20:3(5Z,8Z,11Z)/24:1(15Z)); TG(20:0/20:3(5Z,8Z,11Z)/18:2(9Z,12Z)); TG(20:0/20:3(5Z,8Z,11Z)/18:3(6Z,9Z,12Z)); TG(20:0/20:3(5Z,8Z,11Z)/20:2n6); TG(20:0/20:3(5Z,8Z,11Z)/20:3n6); TG(20:0/20:3(5Z,8Z,11Z)/20:4(5Z,8Z,11Z,14Z)); TG(20:0/20:3(5Z,8Z,11Z)/22:2(13Z,16Z)); TG(20:0/20:3(5Z,8Z,11Z)/22:4(7Z,10Z,13Z,16Z)); TG(20:0/20:3(5Z,8Z,11Z)/22:5(4Z,7Z,10Z,13Z,16Z)); TG(20:0/20:3(5Z,8Z,11Z)/18:3(9Z,12Z,15Z)); TG(20:0/20:3(5Z,8Z,11Z)/18:4(6Z,9Z,12Z,15Z)); TG(20:0/20:3(5Z,8Z,11Z)/20:4(8Z,11Z,14Z,17Z)); TG(20:0/20:3(5Z,8Z,11Z)/20:5(5Z,8Z,11Z,14Z,17Z)); TG(20:0/20:3(5Z,8Z,11Z)/22:5(7Z,10Z,13Z,16Z,19Z)); TG(20:0/20:3(5Z,8Z,11Z)/22:6(4Z,7Z,10Z,13Z,16Z,19Z)); TG(20:0/20:3(5Z,8Z,11Z)/O-18:0); TG(20:0/22:1(13Z)/20:0); TG(20:0/22:1(13Z)/22:0); TG(20:0/22:1(13Z)/24:0); TG(20:0/22:1(13Z)/14:1(9Z)); TG(20:0/22:1(13Z)/16:1(9Z)); TG(20:0/22:1(13Z)/18:1(11Z)); TG(20:0/22:1(13Z)/18:1(9Z)); TG(20:0/22:1(13Z)/20:1(11Z)); TG(20:0/22:1(13Z)/20:3(5Z,8Z,11Z)); TG(20:0/22:1(13Z)/22:1(13Z)); TG(20:0/22:1(13Z)/24:1(15Z)); TG(20:0/22:1(13Z)/18:2(9Z,12Z)); TG(20:0/22:1(13Z)/18:3(6Z,9Z,12Z)); TG(20:0/22:1(13Z)/20:2n6); TG(20:0/22:1(13Z)/20:3n6); TG(20:0/22:1(13Z)/20:4(5Z,8Z,11Z,14Z)); TG(20:0/22:1(13Z)/22:2(13Z,16Z)); TG(20:0/22:1(13Z)/22:4(7Z,10Z,13Z,16Z)); TG(20:0/22:1(13Z)/22:5(4Z,7Z,10Z,13Z,16Z)); TG(20:0/22:1(13Z)/18:3(9Z,12Z,15Z)); TG(20:0/22:1(13Z)/18:4(6Z,9Z,12Z,15Z)); TG(20:0/22:1(13Z)/20:4(8Z,11Z,14Z,17Z)); TG(20:0/22:1(13Z)/20:5(5Z,8Z,11Z,14Z,17Z)); TG(20:0/22:1(13Z)/22:5(7Z,10Z,13Z,16Z,19Z)); TG(20:0/22:1(13Z)/22:6(4Z,7Z,10Z,13Z,16Z,19Z)); TG(20:0/22:1(13Z)/O-18:0); TG(20:0/24:1(15Z)/20:0); TG(20:0/24:1(15Z)/22:0); TG(20:0/24:1(15Z)/24:0); TG(20:0/24:1(15Z)/14:1(9Z)); TG(20:0/24:1(15Z)/16:1(9Z)); TG(20:0/24:1(15Z)/18:1(11Z)); TG(20:0/24:1(15Z)/18:1(9Z)); TG(20:0/24:1(15Z)/20:1(11Z)); TG(20:0/24:1(15Z)/20:3(5Z,8Z,11Z)); TG(20:0/24:1(15Z)/22:1(13Z)); TG(20:0/24:1(15Z)/24:1(15Z)); TG(20:0/24:1(15Z)/18:2(9Z,12Z)); TG(20:0/24:1(15Z)/18:3(6Z,9Z,12Z)); TG(20:0/24:1(15Z)/20:2n6); TG(20:0/24:1(15Z)/20:3n6); TG(20:0/24:1(15Z)/20:4(5Z,8Z,11Z,14Z)); TG(20:0/24:1(15Z)/22:2(13Z,16Z)); TG(20:0/24:1(15Z)/22:4(7Z,10Z,13Z,16Z)); TG(20:0/24:1(15Z)/22:5(4Z,7Z,10Z,13Z,16Z)); TG(20:0/24:1(15Z)/18:3(9Z,12Z,15Z)); TG(20:0/24:1(15Z)/18:4(6Z,9Z,12Z,15Z)); TG(20:0/24:1(15Z)/20:4(8Z,11Z,14Z,17Z)); TG(20:0/24:1(15Z)/20:5(5Z,8Z,11Z,14Z,17Z)); TG(20:0/24:1(15Z)/22:5(7Z,10Z,13Z,16Z,19Z)); TG(20:0/24:1(15Z)/22:6(4Z,7Z,10Z,13Z,16Z,19Z)); TG(20:0/24:1(15Z)/O-18:0); TG(20:0/18:2(9Z,12Z)/20:0); TG(20:0/18:2(9Z,12Z)/22:0); TG(20:0/18:2(9Z,12Z)/24:0); TG(20:0/18:2(9Z,12Z)/14:1(9Z)); TG(20:0/18:2(9Z,12Z)/16:1(9Z)); TG(20:0/18:2(9Z,12Z)/18:1(11Z)); TG(20:0/18:2(9Z,12Z)/18:1(9Z)); TG(20:0/18:2(9Z,12Z)/20:1(11Z)); TG(20:0/18:2(9Z,12Z)/20:3(5Z,8Z,11Z)); TG(20:0/18:2(9Z,12Z)/22:1(13Z)); TG(20:0/18:2(9Z,12Z)/24:1(15Z)); TG(20:0/18:2(9Z,12Z)/18:2(9Z,12Z)); TG(20:0/18:2(9Z,12Z)/18:3(6Z,9Z,12Z)); TG(20:0/18:2(9Z,12Z)/20:2n6); TG(20:0/18:2(9Z,12Z)/20:3n6); TG(20:0/18:2(9Z,12Z)/20:4(5Z,8Z,11Z,14Z)); TG(20:0/18:2(9Z,12Z)/22:2(13Z,16Z)); TG(20:0/18:2(9Z,12Z)/22:4(7Z,10Z,13Z,16Z)); TG(20:0/18:2(9Z,12Z)/22:5(4Z,7Z,10Z,13Z,16Z)); TG(20:0/18:2(9Z,12Z)/18:3(9Z,12Z,15Z)); TG(20:0/18:2(9Z,12Z)/18:4(6Z,9Z,12Z,15Z)); TG(20:0/18:2(9Z,12Z)/20:4(8Z,11Z,14Z,17Z)); TG(20:0/18:2(9Z,12Z)/20:5(5Z,8Z,11Z,14Z,17Z)); TG(20:0/18:2(9Z,12Z)/22:5(7Z,10Z,13Z,16Z,19Z)); TG(20:0/18:2(9Z,12Z)/22:6(4Z,7Z,10Z,13Z,16Z,19Z)); TG(20:0/18:2(9Z,12Z)/O-18:0); TG(20:0/18:3(6Z,9Z,12Z)/20:0); TG(20:0/18:3(6Z,9Z,12Z)/22:0); TG(20:0/18:3(6Z,9Z,12Z)/24:0); TG(20:0/18:3(6Z,9Z,12Z)/14:1(9Z)); TG(20:0/18:3(6Z,9Z,12Z)/16:1(9Z)); TG(20:0/18:3(6Z,9Z,12Z)/18:1(11Z)); TG(20:0/18:3(6Z,9Z,12Z)/18:1(9Z)); TG(20:0/18:3(6Z,9Z,12Z)/20:1(11Z))

Protein: Phospholipase B1, membrane-associated (gene PLB1, UniProt Q6P1J6, HMDBP07301, locus 2p23.2); also called Lysophospholipase, PLB/LIP, Phospholipase A2, Phospholipase B, Phospholipase B/lipase, hPLB (part 8 of 36)